Nicotinate and nicotinamide metabolism in an organism or community that the file does not name
Subsystem of bin79.mdl (vicru93/Community-scale-metabolic-modelling-in-AD), a genome-scale metabolic model of an organism or community that the file does not name. It holds 12 reactions and 16 genes.
The model file names no subsystems; reactions are grouped by the subsystem or pathway that their identifiers have in BiGG, VMH, KEGG or MetaCyc, so a group may be only a fragment of its pathway.

1. Deamido-NAD+:L-glutamine amido-ligase (AMP-forming) (rxn00190_c0), EC 6.3.5.1
   H2O + ATP + L-Glutamine + Deamido-NAD → NAD + PPi + AMP + L-Glutamate + 2 H+  (cytosol)
   Genes: bin79.fa_assembly.RAST.CDS.1171

2. Nicotinamide ribonucleotide phosphohydrolase (rxn01670_c0), EC 3.1.3.5
   H2O + Nicotinamide ribonucleotide → Phosphate + N-Ribosylnicotinamide  (cytosol)
   Genes: (bin79.fa_assembly.RAST.CDS.958 and bin79.fa_assembly.RAST.CDS.977 and bin79.fa_assembly.RAST.CDS.958_mRNA and bin79.fa_assembly.RAST.CDS.977_mRNA) or (bin79.fa_assembly.RAST.CDS.1441 and bin79.fa_assembly.RAST.CDS.1406 and bin79.fa_assembly.RAST.CDS.1406_mRNA and bin79.fa_assembly.RAST.CDS.1441_mRNA)

3. N-Ribosylnicotinamide:orthophosphate ribosyltransferase (rxn01646_c0), EC 2.4.2.1
   Phosphate + N-Ribosylnicotinamide ⇌ H+ + Nicotinamide + Ribose 1-phosphate  (cytosol)
   Genes: (bin79.fa_assembly.RAST.CDS.1116_mRNA and bin79.fa_assembly.RAST.CDS.1116) or (bin79.fa_assembly.RAST.CDS.1510_mRNA and bin79.fa_assembly.RAST.CDS.1510)

4. Nicotinate D-ribonucleoside:orthophosphate ribosyltransferase (rxn01647_c0), EC 2.4.2.1
   Phosphate + Nicotinate D-ribonucleoside ⇌ H+ + Niacin + Ribose 1-phosphate  (cytosol)
   Genes: bin79.fa_assembly.RAST.CDS.1116_mRNA and bin79.fa_assembly.RAST.CDS.1116

5. Nicotinate D-ribonucleotide:diphosphate phosphoribosyltransferase (rxn01265_c0), EC 2.4.2.11
   PRPP + Niacin → PPi + Nicotinate ribonucleotide  (cytosol)

6. Nicotinate D-ribonucleotide phosphohydrolase (rxn02400_c0), EC 3.1.3.5
   H2O + Nicotinate ribonucleotide → Phosphate + Nicotinate D-ribonucleoside  (cytosol)
   Genes: (bin79.fa_assembly.RAST.CDS.958 and bin79.fa_assembly.RAST.CDS.977 and bin79.fa_assembly.RAST.CDS.958_mRNA and bin79.fa_assembly.RAST.CDS.977_mRNA) or (bin79.fa_assembly.RAST.CDS.1441 and bin79.fa_assembly.RAST.CDS.1406 and bin79.fa_assembly.RAST.CDS.1406_mRNA and bin79.fa_assembly.RAST.CDS.1441_mRNA)

7. Nicotinamide-D-ribonucleotide amidohydrolase (rxn01669_c0), EC 3.5.1.42
   H2O + Nicotinamide ribonucleotide ⇌ NH3 + Nicotinate ribonucleotide  (cytosol)
   Genes: bin79.fa_assembly.RAST.CDS.1172

8. ATP:NAD+ 2'-phosphotransferase (rxn00077_c0), EC 2.7.1.23
   ATP + NAD ⇌ NADP + ADP + H+  (cytosol)
   Genes: bin79.fa_assembly.RAST.CDS.1164 and bin79.fa_assembly.RAST.CDS.1164_mRNA

9. deamido-NAD+:ammonia ligase (AMP-forming) (rxn00138_c0), EC 6.3.1.5, 6.3.5.1
   ATP + NH3 + Deamido-NAD → NAD + PPi + AMP + 2 H+  (cytosol)
   Genes: bin79.fa_assembly.RAST.CDS.1171

10. glycerone phosphate:iminosuccinate alkyltransferase (cyclizing) (rxn02988_c0), EC 2.5.1.72
   Iminoaspartate + Glycerone-phosphate → 2 H2O + Phosphate + Quinolinate  (cytosol)

11. Nicotinate-nucleotide:pyrophosphate phosphoribosyltransferase (carboxylating) (rxn02402_c0), EC 2.4.2.19
   H+ + PRPP + Quinolinate → CO2 + PPi + Nicotinate ribonucleotide  (cytosol)

12. ATP:nicotinamide-nucleotide adenylyltransferase (rxn00105_c0), EC 2.7.7.18, 2.7.7.1
   ATP + Nicotinamide ribonucleotide → NAD + PPi  (cytosol)